One subsystem of bin38.mdl (vicru93/Community-scale-metabolic-modelling-in-AD), a genome-scale metabolic model of an organism or community that the file does not name: 21 reactions and 23 genes.
The model file names no subsystems; reactions are grouped by the subsystem or pathway that their identifiers have in BiGG, VMH, KEGG or MetaCyc, so a group may be only a fragment of its pathway.

- ATP + H2CO3 + Holo-[carboxylase] -> ADP + Phosphate + H+ + Carboxybiotin-carboxyl-carrier protein in the cytosol. biotin-carboxyl-carrier-protein:carbon-dioxide ligase (ADP-forming) (EC 6.3.4.14), encoded by bin38.fa_assembly.RAST.CDS.409_mRNA and bin38.fa_assembly.RAST.CDS.409.
- CoA + H+ + hexadecanoyl-acp <-> Palmitoyl-CoA + ACP in the cytosol. [Acyl-carrier-protein] acetyltransferase, encoded by bin38.fa_assembly.RAST.CDS.578 and bin38.fa_assembly.RAST.CDS.578_mRNA.
- H+ + Malonyl-CoA + ACP <-> CoA + Malonyl-acyl-carrierprotein- in the cytosol. Malonyl-CoA:[acyl-carrier-protein] S-malonyltransferase (EC 2.3.1.39, 2.3.1.86, 2.3.1.85), encoded by bin38.fa_assembly.RAST.CDS.576_mRNA and bin38.fa_assembly.RAST.CDS.576 and bin38.fa_assembly.RAST.CDS.578 and bin38.fa_assembly.RAST.CDS.578_mRNA.
- Butyryl-ACP + Malonyl-acyl-carrierprotein- -> CO2 + 3-Oxohexanoyl-[acp] + ACP in the cytosol. butyryl-[acyl-carrier protein]:malonyl-[acyl-carrier-protein] C-acyltransferase (decarboxylating) (EC 2.3.1.86, 2.3.1.85, 2.3.1.179, 2.3.1.180, 2.3.1.41), encoded by (bin38.fa_assembly.RAST.CDS.565_mRNA and bin38.fa_assembly.RAST.CDS.1923 and bin38.fa_assembly.RAST.CDS.1066_mRNA and bin38.fa_assembly.RAST.CDS.1923_mRNA and bin38.fa_assembly.RAST.CDS.1066 and bin38.fa_assembly.RAST.CDS.565) or bin38.fa_assembly.RAST.CDS.582.
- NADP + D-3-Hydroxyhexanoyl-[acp] <-> NADPH + 3-Oxohexanoyl-[acp] in the cytosol. (3R)-3-Hydroxyhexanoyl-[acyl-carrier-protein]:NADP+ oxidoreductase (EC 1.1.1.100, 2.3.1.86, 2.3.1.85), encoded by (bin38.fa_assembly.RAST.CDS.106_mRNA and bin38.fa_assembly.RAST.CDS.106) or bin38.fa_assembly.RAST.CDS.579.
- Acetyl-CoA + ACP <-> CoA + Acetyl-ACP in the cytosol. acetyl-CoA:[acyl-carrier-protein] S-acetyltransferase (EC 2.3.1.86, 2.3.1.85, 2.3.1.179, 2.3.1.180, 2.3.1.38), encoded by bin38.fa_assembly.RAST.CDS.576_mRNA and bin38.fa_assembly.RAST.CDS.576.
- Malonyl-acyl-carrierprotein- + Acetyl-ACP -> CO2 + Acetoacetyl-ACP + ACP in the cytosol. Acyl-[acyl-carrier-protein]:malonyl-[acyl-carrier-protein] C-acyltransferase (decarboxylating) (EC 2.3.1.86, 2.3.1.85, 2.3.1.179, 2.3.1.180, 2.3.1.41), encoded by (bin38.fa_assembly.RAST.CDS.565_mRNA and bin38.fa_assembly.RAST.CDS.1923 and bin38.fa_assembly.RAST.CDS.1066_mRNA and bin38.fa_assembly.RAST.CDS.1923_mRNA and bin38.fa_assembly.RAST.CDS.1066 and bin38.fa_assembly.RAST.CDS.565) or bin38.fa_assembly.RAST.CDS.582.
- NADP + (R)-3-Hydroxybutanoyl-[acyl-carrier protein] <-> NADPH + Acetoacetyl-ACP in the cytosol. (3R)-3-Hydroxybutanoyl-[acyl-carrier protein]:NADP+ oxidoreductase (EC 1.1.1.100, 2.3.1.86, 2.3.1.85), encoded by (bin38.fa_assembly.RAST.CDS.106_mRNA and bin38.fa_assembly.RAST.CDS.106) or bin38.fa_assembly.RAST.CDS.579.
- H+ + Hexanoyl-ACP + Malonyl-acyl-carrierprotein- -> CO2 + 3-oxooctanoyl-acp + ACP in the cytosol. hexanoyl-[acyl-carrier protein]:malonyl-[acyl-carrier-protein] C-acyltransferase (decarboxylating) (EC 2.3.1.86, 2.3.1.85, 2.3.1.179, 2.3.1.180, 2.3.1.41), encoded by (bin38.fa_assembly.RAST.CDS.565_mRNA and bin38.fa_assembly.RAST.CDS.1923 and bin38.fa_assembly.RAST.CDS.1066_mRNA and bin38.fa_assembly.RAST.CDS.1923_mRNA and bin38.fa_assembly.RAST.CDS.1066 and bin38.fa_assembly.RAST.CDS.565) or bin38.fa_assembly.RAST.CDS.582.
- NADP + (R)-3-Hydroxyoctanoyl-[acyl-carrier protein] <-> NADPH + H+ + 3-oxooctanoyl-acp in the cytosol. (3R)-3-Hydroxyoctanoyl-[acyl-carrier-protein]:NADP+ oxidoreductase (EC 1.1.1.100, 2.3.1.86, 2.3.1.85), encoded by (bin38.fa_assembly.RAST.CDS.106_mRNA and bin38.fa_assembly.RAST.CDS.106) or bin38.fa_assembly.RAST.CDS.579.
- Decanoyl-ACP + Malonyl-acyl-carrierprotein- -> CO2 + 3-oxododecanoyl-acp + ACP in the cytosol. Decanoyl-[acyl-carrier protein]:malonyl-[acyl-carrier-protein] C-acyltransferase (decarboxylating) (EC 2.3.1.86, 2.3.1.85, 2.3.1.179, 2.3.1.180, 2.3.1.41), encoded by (bin38.fa_assembly.RAST.CDS.565_mRNA and bin38.fa_assembly.RAST.CDS.1923 and bin38.fa_assembly.RAST.CDS.1066_mRNA and bin38.fa_assembly.RAST.CDS.1923_mRNA and bin38.fa_assembly.RAST.CDS.1066 and bin38.fa_assembly.RAST.CDS.565) or bin38.fa_assembly.RAST.CDS.582.
- NADP + D-3-Hydroxydodecanoyl-[acp] <-> NADPH + 3-oxododecanoyl-acp in the cytosol. (3R)-3-Hydroxydodecanoyl-[acyl-carrier-protein]:NADP+ oxidoreductase (EC 1.1.1.100, 2.3.1.86, 2.3.1.85), encoded by (bin38.fa_assembly.RAST.CDS.106_mRNA and bin38.fa_assembly.RAST.CDS.106) or bin38.fa_assembly.RAST.CDS.579.
- Dodecanoyl-ACP + Malonyl-acyl-carrierprotein- -> CO2 + 3-oxotetradecanoyl-acp + ACP in the cytosol. dodecanoyl-[acyl-carrier-protein]:malonyl-[acyl-carrier-protein] C-acyltransferase (decarboxylating) (EC 2.3.1.86, 2.3.1.85, 2.3.1.179, 2.3.1.180, 2.3.1.41), encoded by (bin38.fa_assembly.RAST.CDS.565_mRNA and bin38.fa_assembly.RAST.CDS.1923 and bin38.fa_assembly.RAST.CDS.1066_mRNA and bin38.fa_assembly.RAST.CDS.1923_mRNA and bin38.fa_assembly.RAST.CDS.1066 and bin38.fa_assembly.RAST.CDS.565) or bin38.fa_assembly.RAST.CDS.582.
- NADP + HMA <-> NADPH + 3-oxotetradecanoyl-acp in the cytosol. (3R)-3-Hydroxytetradecanoyl-[acyl-carrier-protein]:NADP+ oxidoreductase (EC 1.1.1.100, 2.3.1.86, 2.3.1.85), encoded by (bin38.fa_assembly.RAST.CDS.106_mRNA and bin38.fa_assembly.RAST.CDS.106) or bin38.fa_assembly.RAST.CDS.579.
- Myristoyl-ACP + Malonyl-acyl-carrierprotein- -> CO2 + 3-oxohexadecanoyl-acp + ACP in the cytosol. Tetradecanoyl-[acyl-carrier protein]:malonyl-[acyl-carrier-protein] C-acyltransferase (decarboxylating) (EC 2.3.1.86, 2.3.1.85, 2.3.1.179, 2.3.1.180, 2.3.1.41), encoded by (bin38.fa_assembly.RAST.CDS.565_mRNA and bin38.fa_assembly.RAST.CDS.1923 and bin38.fa_assembly.RAST.CDS.1066_mRNA and bin38.fa_assembly.RAST.CDS.1923_mRNA and bin38.fa_assembly.RAST.CDS.1066 and bin38.fa_assembly.RAST.CDS.565) or bin38.fa_assembly.RAST.CDS.582.
- NADP + R-3-hydroxypalmitoyl-acyl-carrierprotein- <-> NADPH + 3-oxohexadecanoyl-acp in the cytosol. (3R)-3-Hydroxypalmitoyl-[acyl-carrier-protein]:NADP+ oxidoreductase (EC 1.1.1.100, 2.3.1.86, 2.3.1.85), encoded by (bin38.fa_assembly.RAST.CDS.106_mRNA and bin38.fa_assembly.RAST.CDS.106) or bin38.fa_assembly.RAST.CDS.579.
- Octanoyl-ACP + Malonyl-acyl-carrierprotein- -> CO2 + 3-oxodecanoyl-acp + ACP in the cytosol. Octanoyl-[acyl-carrier protein]:malonyl-[acyl-carrier-protein] C-acyltransferase (decarboxylating) (EC 2.3.1.86, 2.3.1.85, 2.3.1.179, 2.3.1.180, 2.3.1.41), encoded by (bin38.fa_assembly.RAST.CDS.565_mRNA and bin38.fa_assembly.RAST.CDS.1923 and bin38.fa_assembly.RAST.CDS.1066_mRNA and bin38.fa_assembly.RAST.CDS.1923_mRNA and bin38.fa_assembly.RAST.CDS.1066 and bin38.fa_assembly.RAST.CDS.565) or bin38.fa_assembly.RAST.CDS.582.
- NADP + (R)-3-Hydroxydecanoyl-[acyl-carrier protein] <-> NADPH + H+ + 3-oxodecanoyl-acp in the cytosol. (3R)-3-Hydroxydecanoyl-[acyl-carrier-protein]:NADP+ oxidoreductase (EC 1.1.1.100, 2.3.1.86, 2.3.1.85), encoded by (bin38.fa_assembly.RAST.CDS.106_mRNA and bin38.fa_assembly.RAST.CDS.106) or bin38.fa_assembly.RAST.CDS.579.
- ATP + CoA + hexadecenoate -> PPi + AMP + Hexadecenoyl-CoA in the cytosol. fatty-acid--CoA ligase (hexadecenoate), peroxisomal, encoded by bin38.fa_assembly.RAST.CDS.2871 and bin38.fa_assembly.RAST.CDS.3173_mRNA and bin38.fa_assembly.RAST.CDS.1712 and bin38.fa_assembly.RAST.CDS.1712_mRNA and bin38.fa_assembly.RAST.CDS.3173 and bin38.fa_assembly.RAST.CDS.2871_mRNA.
- ATP + CoA + Palmitate -> PPi + AMP + H+ + Palmitoyl-CoA in the cytosol. Palmitate:CoA ligase (AMP-forming) (EC 6.2.1.3), encoded by bin38.fa_assembly.RAST.CDS.2871 and bin38.fa_assembly.RAST.CDS.3173_mRNA and bin38.fa_assembly.RAST.CDS.1712 and bin38.fa_assembly.RAST.CDS.1712_mRNA and bin38.fa_assembly.RAST.CDS.3173 and bin38.fa_assembly.RAST.CDS.2871_mRNA.
- ATP + Acetyl-CoA + H2CO3 -> ADP + Phosphate + H+ + Malonyl-CoA in the cytosol. Acetyl-CoA:carbon-dioxide ligase (ADP-forming) (EC 6.4.1.2), encoded by bin38.fa_assembly.RAST.CDS.1787 or bin38.fa_assembly.RAST.CDS.1787.

Subsystem: Fatty acid biosynthesis